model_compartment_cleaned (CRISPR-CARB/Rhodobacter_sphaeroides_GEMs): Reactions with no subsystem (part 2 of 5)
Organism: Cereibacter sphaeroides
943 reactions and 749 genes.

reaction | equation | compartment | EC | gene rule | PMID
RXN0249_c: acetyl CoA acyl carrier protein S acetyltransferase | ACP + Acetyl CoA c + H_c ⇌ Acetyl ACP c + CoA_c | cytosol | 2.3.1.86 | RSP_2612 | -
RXN0146_c: acetyl CoA oxaloacetate C acetyltransferase thioester hydrolysing | Citrate_c + CoA_c + H_c ⇌ Acetyl CoA c + H2O_c + Oxaloacetate_c | cytosol | 2.3.3.1 | RSP_1994 | -
RXN0095_c: Acetyl CoA L glutamate N acetyltransferase | Acetyl CoA c + L Glutamate c → N Acetyl L glutamate c + CoA_c + H_c | cytosol | 2.3.1.1 | RSP_1167 | -
RXN0094_c: N2 Acetyl L ornithine L glutamate N acetyltransferase | N Acetylornithine c + L Glutamate c ⇌ N Acetyl L glutamate c + Ornithine_c | cytosol | 2.3.1.35 | RSP_1167 | -
RXN0096_c: ATP N acetyl L glutamate 5 phosphotransferase | N Acetyl L glutamate c + ATP_c → n acetylglutamyl phosphate c + ADP_c | cytosol | 2.7.2.8 | RSP_1068 | -
RXN0735_c: ATP GDP phosphotransferase | ATP_c + GDP_c ⇌ ADP_c + GTP_c | cytosol | 2.7.4.6 | RSP_2894 | -
RXN0736_c: ATP IDP phosphotransferase | ATP_c + IDP_c ⇌ ADP_c + ITP_c | cytosol | 2.7.4.6 | RSP_2894 | -
RXN0737_c: ATP dADP phosphotransferase | ATP_c + dADP_c ⇌ ADP_c + dATP_c | cytosol | 2.7.4.6 | RSP_2894 | -
RXN0738_c: ATP dGDP phosphotransferase | ATP_c + dGDP_c ⇌ ADP_c + dGTP_c | cytosol | 2.7.4.6 | RSP_2894 | -
RXN0739_c: ATP dIDP phosphotransferase | ATP_c + dIDP_c ⇌ ADP_c + dITP_c | cytosol | 2.7.4.6 | RSP_2894 | -
RXN0748_c: ATP GMP phosphotransferase | ATP_c + GMP_c ⇌ ADP_c + GDP_c | cytosol | 2.7.4.8 | RSP_2919 | -
RXN0749_c: ATP dGMP phosphotransferase | ATP_c + dGMP_c ⇌ ADP_c + dGDP_c | cytosol | 2.7.4.8 | RSP_2919 | -
RXN0751_c: 2 Deoxyadenosine 5 diphosphate oxidized thioredoxin 2 oxidoreductase | ADP_c + Reduced thioredoxin ⇌ dADP_c + H2O_c + Oxidized thioredoxin | cytosol | 1.17.4.1 | RSP_2495 or RSP_3547 | -
RXN0412_c: dATP pyruvate 2 O phosphotransferase | dADP_c + H_c + Phosphoenolpyruvate_c → dATP_c + Pyruvate_c | cytosol | 2.7.1.40 | RSP_1766 or RSP_1848 | -
RXN0421_c: pyruvate thiamin diphosphate acetaldehydetransferase | CoA_c + NAD_c + Pyruvate_c → Acetyl CoA c + CO2_c + NADH_c | cytosol | 1.8.1.4 | RSP_4047 and RSP_4049 and RSP_4050 and RSP_2968 and RSP_0962 | -
RXN0153_c: acetyl CoA L serine O acetyltransferase | Acetyl CoA c + L Serine c → O Acetyl L serine c + CoA_c | cytosol | 2.3.1.30 | RSP_2481 | -
RXN0154_c: O3 acetyl L serine hydrogen sulfide | O Acetyl L serine c + H2S_c → Acetate_c + L Cysteine c + H_c | cytosol | 2.5.1.47 | RSP_1109 or RSP_2147 | -
RXN0817_c: ATP acetate phosphotransferase | Acetate_c + ATP_c → Acetylphosphate_c + ADP_c | cytosol | 2.7.2.1 | RSP_1254 | -
RXN0818_c: acetyl CoA phosphate acetyltransferase | Acetyl CoA c + Phosphate_c ⇌ Acetylphosphate_c + CoA_c | cytosol | 2.3.1.8 | RSP_4009 or RSP_1255 | -
RXN0272_c: malonyl CoA acyl carrier protein S malonyltransferase | ACP + Malonyl CoA c ⇌ CoA_c + Malonyl acyl carrierprotein c | cytosol | 2.3.1.39 | RSP_2682 | -
RXN0290_c: Acetyl CoA acetyl CoA C acetyltransferase | 2 Acetyl CoA c ⇌ Acetoacetyl CoA c + CoA_c | cytosol | 2.3.1.16 | RSP_1354 or RSP_3184 or RSP_0745 or RSP_2197 | -
RXN0247_c: 3 Hydroxybutanoyl CoA NADP oxidoreductase | R 3 Hydroxybutanoyl CoA c + NADP_c ⇌ Acetoacetyl CoA c + H_c + NADPH_c | cytosol | 1.1.1.36 | RSP_3963 or RSP_0747 | -
RXN1772_c: Acetoacetyl CoA acetate CoA transferase | Acetoacetyl CoA c + Acetate_c → Acetoacetate_c + Acetyl CoA c | cytosol | 2.8.3.8 | RSP_1914 and RSP_1913 | - Closed in the default model.
RXN0869_c: succinyl CoA acetoacetate CoA transferase | Acetoacetate_c + Succinyl CoA c → Acetoacetyl CoA c + Succinate_c | cytosol | 2.8.3.5 | RSP_1914 and RSP_1913 | -
RXN0145_c: Succinate ubiquinone oxidoreductase | Q_c + Succinate_c ⇌ Fumarate_c + QH2_c | cytosol | 1.3.5.1 | (RSP_3147 and RSP_3148 and RSP_3149 and RSP_3150) or (RSP_0974 and RSP_0975 and RSP_0976 and RSP_0979) | -
RXN0092_c: 2 Nomega L argininosuccinate arginine lyase fumarate forming | L Argininosuccinate c ⇌ L Arginine c + Fumarate_c | cytosol | 4.3.2.1 | RSP_0726 | -
RXN0068_c: L Arginine tRNAArg ligase AMP forming | L Arginine c + ATP_c + tRNAArg_c → AMP_c + L Arginyl tRNA c + PPi_c | cytosol | 6.1.1.19 | RSP_2943 and (RSP_4297 or RSP_4320 or RSP_4334) | -
RXN0708_c: N6 1 2 dicarboxyethylAMP AMP lyase fumarate forming | Adenylosuccinate_c ⇌ AMP_c + Fumarate_c | cytosol | 4.3.2.2 | RSP_2221 | -
RXN0711_c: AMP diphosphate phospho D ribosyltransferase | AMP_c + PPi_c ⇌ Adenine_c + PRPP_c | cytosol | 2.4.2.7 | RSP_1836 | -
RXN0722_c: Adenosine phosphate alpha D ribosyltransferase | Adenosine_c + Phosphate_c ⇌ Adenine_c + Ribose 1 phosphate c | cytosol | 2.4.2.1 | RSP_2207 | -
RXN0727_c: Deoxyadenosine orthophosphate ribosyltransferase | Deoxyadenosine_c + Phosphate_c ⇌ deoxyribose 1 phosphate c + Adenine_c | cytosol | 2.4.2.4 | RSP_2207 | -
RXN0565_c: 2 Deoxy D ribose 1 phosphate 1 5 phosphomutase | deoxyribose 1 phosphate c ⇌ deoxyribose 5 phosphate c | cytosol | 5.4.2.7 | RSP_1596 or RSP_2883 | -
RXN0562_c: 2 deoxy D ribose 5 phosphate acetaldehyde lyase | deoxyribose 5 phosphate c ⇌ Acetaldehyde_c + Glyceraldehyde3 phosphate c | cytosol | 4.1.2.4 | RSP_3739 | -
RXN0422_c: ethanol NAD oxidoreductase | Ethanol_c + NAD_c ⇌ Acetaldehyde_c + H_c + NADH_c | cytosol | 1.1.1.1 | RSP_1824 or RSP_2576 or RSP_2799 or RSP_3537 | -
RXN0080_c: L ornithine carboxy lyase putrescine forming | H_c + Ornithine_c → CO2_c + Putrescine_c | cytosol | 4.1.1.17 | RSP_1991 | -
RXN0262_c: Glutaryl CoA acceptor 2 3 oxidoreductase decarboxylating | FAD_c + Glutaryl CoA c + H_c ⇌ Crotonyl CoA c + CO2_c + FADH2_c | cytosol | 1.3.99.7 | RSP_1295 | -
RXN0681_c: CustomReaction | Crotonyl CoA c + CO2_c + NADPH_c ⇌ CPD1063 + NADP_c | cytosol | - | RSP_0960 | -
RXN0682_c: ethylmalonyl CoA 2 epimerase | CPD1063 ⇌ Ethylmalonyl CoA c | cytosol | - | RSP_0812 | -
RXN0685_c: CustomReaction | Ethylmalonyl CoA c ⇌ CPD1065 | cytosol | - | RSP_0961 | -
RXN0686_c: CustomReaction | CPD1065 + FAD_c ⇌ Mesaconyl CoA c + FADH2_c | cytosol | - | RSP_1679 | -
RXN0687_c: rxn03440 | L erythro 3 Methylmalyl CoA c ⇌ Mesaconyl CoA c + H2O_c | cytosol | - | RSP_0973 | -
RXN0010_c: S 1 pyrroline 5 carboxylate NADP oxidoreductase | 1 Pyrroline 5 carboxylate c + 2 H2O_c + NADP_c → L Glutamate c + H_c + NADPH_c | cytosol | 1.5.1.12 | RSP_2166 | -
RXN0173_c: glutamate_racemase | L Glutamate c ⇌ D Glutamate c | cytosol | 5.1.1.3 | RSP_2947 | -
RXN0172_c: D Phenylalanine 2 oxoglutarate aminotransferase | D Phenylalanine c + 2 Oxoglutarate c ⇌ D Glutamate c + Phenylpyruvate_c | cytosol | 2.6.1.21 | RSP_1768 or RSP_3455 | -
RXN0334_c: chorismate L glutamine aminotransferase | Chorismate_c + L Glutamine c ⇌ ADC_c + L Glutamate c | cytosol | 2.6.1.85 | RSP_0817 or RSP_0244 or RSP_1513 | -
RXN0335_c: 4 amino 4 deoxychorismate pyruvate lyase | ADC_c → ABEE_c + H_c + Pyruvate_c | cytosol | 4.1.3.38 | RSP_0816 | -
RXN0082_c: carboxyspermidine carboxy lyase spermidine forming | CPD0914 + H_c → CO2_c + Spermidine_c | cytosol | - | RSP_1474 | -
RXN0273_c: butyryl acyl carrier protein malonyl acyl carrier proteinC acyltransferase decarboxylating | Butyryl ACP c + Malonyl acyl carrierprotein c ⇌ 3 Oxohexanoyl acp c + ACP + CO2_c | cytosol | 2.3.1.86 | RSP_3177 | -
RXN0264_c: 3R 3 Hydroxyhexanoyl acyl carrier protein NADP oxidoreductase | D 3 Hydroxyhexanoyl acp c + NADP_c ⇌ 3 Oxohexanoyl acp c + H_c + NADPH_c | cytosol | 2.3.1.86 | RSP_2461 | -
RXN0084_c: rxn05126 | gamma glutamyl gamma butyraldehyde c + H2O_c + NAD_c ⇌ gamma Glutamyl GABA c + 2 H_c + NADH_c | cytosol | 1.2.1.- | RSP_3533 | -
RXN1099_c: 4 Glutamylaminobutanoate amidohydrolase | gamma Glutamyl GABA c + H2O_c → GABA_c + L Glutamate c | cytosol | 3.5.1.94 | RSP_0244 | -
RXN0355_c: glutathione gamma glutamylaminopeptidase | GSH_c + H2O_c ⇌ Cys Gly c + L Glutamate c | cytosol | 3.4.11.4 | RSP_3272 or RSP_1499 | -
RXN1768_c: L cysteinylglycine dipeptidase | Cys Gly c + H2O_c → L Cysteine c + Glycine_c | cytosol | 3.4.13.3 | RSP_1982 or RSP_1379 or RSP_2899 | -
RXN0061_c: L Cysteine tRNACys ligase AMP forming | ATP_c + L Cysteine c + tRNACys_c → AMP_c + L Cysteinyl tRNACys c + PPi_c | cytosol | 6.1.1.16 | RSP_2722 | -
RXN0714_c: Adenosine 5 monophosphate phosphohydrolase | AMP_c + H2O_c → Adenosine_c + Phosphate_c | cytosol | 3.1.3.5 | RSP_2545 | -
RXN0150_c: S Adenosyl L homocysteine hydrolase | S Adenosyl homocysteine c + H2O_c ⇌ Adenosine_c + Homocysteine_c | cytosol | 3.3.1.1 | RSP_1514 or RSP_1516 | -
RXN0729_c: Adenosine_ribohydrolase | Adenosine_c + H2O_c ⇌ Adenine_c + D Ribose c | cytosol | 3.2.2.8 | RSP_2914 | -
RXN0759_c: Adenine_aminohydrolase | Adenine_c + H2O_c + H_c → HYXN_c + NH3_c | cytosol | 3.5.4.2 | RSP_0985 | -
RXN0698_c: hypoxanthine NAD oxidoreductase | H2O_c + HYXN_c + NAD_c ⇌ H_c + NADH_c + XAN_c | cytosol | 1.1.1.204 | (RSP_3204 and RSP_3206 and RSP_3205) or (RSP_3554 and RSP_3555) | -
RXN0086_c: L Proline NAD 5 oxidoreductase | NAD_c + L Proline c ⇌ 1 Pyrroline 5 carboxylate c + 2 H_c + NADH_c | cytosol | 1.5.1.2 | RSP_3364 | -
RXN0087_c: trans 4 Hydroxy L proline NAD 5 oxidoreductase | trans 4 Hydroxy L proline c + NAD_c ⇌ 3 Hydroxy L 1 pyrroline 5 carboxylate c + 2 H_c + NADH_c | cytosol | 1.5.1.2 | RSP_3364 | -
RXN0089_c: L Glutamate 5 semialdehyde NADP 5 oxidoreductase phosphorylationg | L Glutamate5 semialdehyde c + NADP_c + Phosphate_c ⇌ L Glutamyl 5 phosphate c + H_c + NADPH_c | cytosol | 1.2.1.41 | RSP_3824 | -
RXN0106_c: dethiobiotin sulfur sulfurtransferase | 2 S Adenosyl L methionine c + Dethiobiotin_c + 2 H_c + S_c ⇌ BIOT_c + 2 5 Deoxyadenosine c + 2 L Methionine c | cytosol | 2.8.1.6 | RSP_1923 | -
RXN0449_c: octanoyl acp sulfur sulfurtransferase | 2 S Adenosyl L methionine c + 2 H_c + Octanoyl ACP c + 2 S_c ⇌ Lipoyl ACP c + 2 5 Deoxyadenosine c + 2 L Methionine c | cytosol | 2.8.1.8 | RSP_2783 | -
RXN0451_c: lipoyl acp protein N6 lipoyltransferase | Apoprotein + Lipoyl ACP c ⇌ ACP + Protein N6 lipoyllysine c + H_c | cytosol | 2.3.1.181 | RSP_1878 | -
RXN0274_c: hexanoyl acyl carrier protein malonyl acyl carrier protein C acyltransferase decarboxylating | Hexanoyl ACP c + Malonyl acyl carrierprotein c ⇌ 3 oxooctanoyl acp c + ACP + CO2_c | cytosol | 2.3.1.86 | RSP_3177 | -
RXN0265_c: 3R 3 Hydroxyoctanoyl acyl carrier protein NADP oxidoreductase | R 3 Hydroxyoctanoyl acyl carrier protein c + NADP_c ⇌ 3 oxooctanoyl acp c + H_c + NADPH_c | cytosol | 2.3.1.86 | RSP_2461 | -
RXN0116_c: trans trans Farnesyl diphosphate isopentenyl diphosphate farnesyltranstransferase | Farnesyldiphosphate_c + H_c + Isopentenyldiphosphate_c → Geranylgeranyl diphosphate c + PPi_c | cytosol | 2.5.1.29 | RSP_0265 or RSP_1135 | -
RXN0123_c: Geranylgeranyl diphosphate geranylgeranyl diphosphate | 2 Geranylgeranyl diphosphate c → Prephytoene_diphosphate + H_c + PPi_c | cytosol | 2.5.1.32 | RSP_0270 | -
RXN0124_c: prephytoene diphosphate geranylgeranyl diphosphate geranylgeranyltransferase | Prephytoene_diphosphate → Phytoene + H_c + PPi_c | cytosol | 2.5.1.32 | RSP_0270 | -
RXN0118_c: CustomReaction | Phytoene + NAD_c ⇌ Phytofluene + H_c + NADH_c | cytosol | - | RSP_0271 | -
RXN0117_c: CustomReaction | Phytofluene + NAD_c ⇌ H_c + NADH_c + zeta Carotene c | cytosol | - | RSP_0271 | -
RXN0119_c: zeta Carotene hydrogen donor oxygen oxidoreductase | NAD_c + zeta Carotene c ⇌ Neurosporene + H_c + NADH_c | cytosol | - | RSP_0271 | -
RXN0128_c: rxn07363 | Neurosporene + H2O_c ⇌ Chloroxanthin | cytosol | - | RSP_0267 | -
RXN0122_c: CustomReaction | Chloroxanthin + FAD_c ⇌ Demethylspheroidene + FADH2_c | cytosol | - | RSP_0266 | -
RXN0132_c: rxn07366 | Demethylspheroidene + S Adenosyl L methionine c ⇌ Spheroidene + S Adenosyl homocysteine c | cytosol | 2.1.1.- | RSP_0264 | -
RXN0129_c: rxn07367 | Spheroidene + H2O_c ⇌ Hydroxyspheroidene | cytosol | - | RSP_0267 | -
RXN0139_c: CustomReaction | Hydroxyspheroidene + 2 Reducedferredoxin_c + 4 H_c + 2 O2_c → Hydroxyspheroidenone + 2 Oxidizedferredoxin_c + 3 H2O_c | cytosol | - | RSP_0272 | -
RXN0130_c: rxn07370 | Spheroidenone + H2O_c ⇌ Hydroxyspheroidenone | cytosol | - | RSP_0267 | -
RXN0140_c: CustomReaction | Spirilloxanthin + 2 Reducedferredoxin_c + 4 H_c + 2 O2_c ⇌ 2 Ketospirilloxanthin c + 2 Oxidizedferredoxin_c + 3 H2O_c | cytosol | - | RSP_0272 | -
RXN0141_c: CustomReaction | 2 Ketospirilloxanthin c + 2 Reducedferredoxin_c + 4 H_c + 2 O2_c ⇌ 2 2 Diketospirilloxanthin c + 2 Oxidizedferredoxin_c + 3 H2O_c | cytosol | - | RSP_0272 | -
RXN0446_c: hydrogen acceptor oxidoreductase | Oxidizedferredoxin_c + H2_c ⇌ Reducedferredoxin_c + 2 H_c | cytosol | - | RSP_0495 and RSP_0496 | -
RXN0138_c: CustomReaction | Spheroidene + 2 Reducedferredoxin_c + 4 H_c + 2 O2_c → Spheroidenone + 2 Oxidizedferredoxin_c + 3 H2O_c | cytosol | - | RSP_0272 | -
RXN0510_c: Ferredoxin NADP oxidoreductase | Reducedferredoxin_c + H_c + NADP_c ⇌ Oxidizedferredoxin_c + NADPH_c | cytosol | 1.18.1.2 | RSP_1939 | -
RXN0511_c: Ferredoxin NAD oxidoreductase | Reducedferredoxin_c + H_c + NAD_c ⇌ Oxidizedferredoxin_c + NADH_c | cytosol | 1.18.1.3 | RSP_0900 or RSP_2793 | -
RXN0627_c: CustomReaction | CPD0048 + Reducedferredoxin_c + 2 H_c ⇌ CPD0037_c + Oxidizedferredoxin_c | cytosol | - | unknown gene | -
RXN0838_c: L Selenocysteine reductase | Reducedferredoxin_c + H_c + Selenocysteine_c ⇌ L Alanine c + Oxidizedferredoxin_c + Selenide_c | cytosol | - | RSP_0431 | -
RXN1084_c: L Alanine glyoxylate aminotransferase | L Alanine c + Glyoxylate_c ⇌ Glycine_c + Pyruvate_c | cytosol | 2.6.1.44 | RSP_0312 | -
RXN0058_c: Glycine tRNAGly ligase AMP forming | ATP_c + Glycine_c + tRNAGly_c → AMP_c + Glycyl tRNAGly c + PPi_c | cytosol | 6.1.1.14 | RSP_1856 and RSP_1858 and (RSP_4296 or RSP_4305 or RSP_4344) | -
RXN0758_c: AMP_phosphoribohydrolase | AMP_c + H2O_c → Adenine_c + ribose 5 phosphate c | cytosol | 3.2.2.4 | RSP_1387 | -
RXN0554_c: Sedoheptulose 7 phosphate D glyceraldehyde 3 phosphate glycolaldehyde transferase | Glyceraldehyde3 phosphate c + Sedoheptulose7 phosphate c ⇌ ribose 5 phosphate c + D Xylulose5 phosphate c | cytosol | 2.2.1.1 | RSP_2956 | -
RXN0561_c: D ribose 5 phosphate aldose ketose isomerase | ribose 5 phosphate c ⇌ D Ribulose5 phosphate c | cytosol | 5.3.1.6 | RSP_0359 | -
RXN0559_c: D Ribulose 5 phosphate 3 epimerase | D Ribulose5 phosphate c ⇌ D Xylulose5 phosphate c | cytosol | 5.1.3.1 | RSP_2864 | -
RXN0829_c: D ribulose 5 phosphate formate lyase L 3 4 dihydroxybutan 2 one 4 phosphate forming | D Ribulose5 phosphate c → 3 4 dihydroxy 2 butanone4 phosphate c + Formate_c | cytosol | - | RSP_0846 and RSP_0757 | -
RXN0833_c: 6 7 Dimethyl 8 1 D ribityllumazine 6 7 dimethyl 8 1 D | 4 1 D Ribitylamino 5 aminouracil c + 3 4 dihydroxy 2 butanone4 phosphate c → 6 7 Dimethyl 8 1 D ribityllumazine c + 2 H2O_c + H_c + Phosphate_c | cytosol | 2.5.1.9 | RSP_0756 | -
RXN0834_c: 6 7 Dimethyl 8 1 D ribityllumazine 6 7 dimethyl 8 1 D | 2 6 7 Dimethyl 8 1 D ribityllumazine c → 4 1 D Ribitylamino 5 aminouracil c + Riboflavin_c | cytosol | 2.5.1.9 | RSP_0758 | -
RXN0835_c: ATP riboflavin 5 phosphotransferase | ATP_c + Riboflavin_c ⇌ ADP_c + FMN_c + H_c | cytosol | 2.7.1.26 | RSP_2304 | -
RXN0763_c: ATP dAMP phosphotransferase | ATP_c + dAMP_c ⇌ ADP_c + dADP_c | cytosol | 2.7.4.3 | RSP_1736 or RSP_0578 | -
RXN0770_c: ATP UDP phosphotransferase | ATP_c + UDP_c ⇌ ADP_c + UTP_c | cytosol | 2.7.4.6 | RSP_2894 | -
RXN0771_c: ATP CDP phosphotransferase | ATP_c + CDP_c ⇌ ADP_c + CTP_c | cytosol | 2.7.4.6 | RSP_2894 | -
RXN0772_c: ATP dTDP phosphotransferase | ATP_c + dTDP_c ⇌ ADP_c + TTP_c | cytosol | 2.7.4.6 | RSP_2894 | -
RXN0773_c: ATP dCDP phosphotransferase | ATP_c + dCDP_c ⇌ ADP_c + dCTP_c | cytosol | 2.7.4.6 | RSP_2894 | -
RXN0774_c: ATP dUDP phosphotransferase | ATP_c + dUDP_c ⇌ ADP_c + dUTP_c | cytosol | 2.7.4.6 | RSP_2894 | -
RXN0793_c: ATP dCMP phosphotransferase | ATP_c + dCMP_c ⇌ ADP_c + dCDP_c | cytosol | 2.7.4.14 | RSP_3591 | -
RXN0794_c: ATP UMP phosphotransferase | ATP_c + UMP_c ⇌ ADP_c + UDP_c | cytosol | 2.7.4.14 | RSP_2705 | -
RXN0810_c: ATP dTMP phosphotransferase | ATP_c + dTMP_c ⇌ ADP_c + dTDP_c | cytosol | 2.7.4.9 | RSP_0551 | -
RXN0811_c: ATP dUMP phosphotransferase | ATP_c + dUMP_c ⇌ ADP_c + dUDP_c | cytosol | 2.7.4.9 | RSP_0551 | -
RXN0819_c: biotin carboxyl carrier protein carbon dioxide ligase ADP forming | ATP_c + Holo carboxylase c + H2CO3_c ⇌ ADP_c + Carboxybiotin carboxyl carrier protein c + H_c + Phosphate_c | cytosol | 6.3.4.14 | RSP_0191 | -
RXN0864_c: Succinate CoA ligase ADP forming | ATP_c + CoA_c + Succinate_c ⇌ ADP_c + Phosphate_c + Succinyl CoA c | cytosol | 6.2.1.4 | RSP_0966 and RSP_0967 | -
RXN0875_c: ATP 4 Cytidine 5 diphospho 2 C methyl D erythritol | 4 cytidine5 diphospho 2 C methyl D erythritol c + ATP_c ⇌ 2 phospho 4 cytidine5 diphospho 2 C methyl D erythritol c + ADP_c | cytosol | 2.7.1.148 | RSP_1779 | -
RXN0876_c: 2 phospho 4 cytidine 5 diphospho 2 C methyl D erythritol CMP lyase cyclizing 2 C methyl D erythritol 2 4 cyclodiphosphate forming | 2 phospho 4 cytidine5 diphospho 2 C methyl D erythritol c ⇌ 2 C methyl D erythritol2 4 cyclodiphosphate c + CMP_c + H_c | cytosol | 4.6.1.12 | RSP_6071 | -
RXN0877_c: E 4 hydroxy 3 methylbut 2 en 1 yl diphosphate oxidized ferredoxin oxidoreductase hydrating | 2 C methyl D erythritol2 4 cyclodiphosphate c + Reducedferredoxin_c + H_c ⇌ Oxidizedferredoxin_c + 1 Hydroxy 2 methyl 2 butenyl 4 diphosphate c + H2O_c | cytosol | - | RSP_2982 | -
RXN0866_c: Hydrogen sulfide ferredoxin oxidoreductase | 3 Oxidizedferredoxin_c + 3 H2O_c + H2S_c ⇌ 3 Reducedferredoxin_c + 8 H_c + Sulfite_c | cytosol | 1.8.7.1 | RSP_1942 | -
RXN0503_c: reduced ferredoxin dinitrogen oxidoreductase ATP hydrolysing | 16 ATP_c + 4 Reducedferredoxin_c + 16 H2O_c + N2_c → 16 ADP_c + 4 Oxidizedferredoxin_c + H2_c + 6 H_c + 2 NH3_c + 16 Phosphate_c | cytosol | - | RSP_0539 and RSP_0540 and RSP_0541 | -
RXN0883_c: ATP 4 amino 2 methylpyrimidin 5 ylmethyl phosphate phosphotransferase | 4 Amino 5 phosphomethyl 2 methylpyrimidine c + ATP_c ⇌ 4 Amino 2 methyl 5 diphosphomethylpyrimidine c + ADP_c | cytosol | 2.7.4.7 | RSP_0647 | -
RXN0886_c: 2 Methyl 4 amino 5 hydroxymethylpyrimidine diphosphate 4 methyl 5 | 4 Amino 2 methyl 5 diphosphomethylpyrimidine c + 4 Methyl 5 2 phosphoethyl thiazole c + 2 H_c ⇌ PPi_c + Thiamine phosphate c | cytosol | 2.5.1.3 | RSP_0648 or RSP_3828 | -
RXN0432_c: 1 5 phospho D ribosyl ATP diphosphate | PPi_c + Phosphoribosyl ATP c ⇌ ATP_c + PRPP_c | cytosol | 2.4.2.17 | RSP_3549 and RSP_3550 | -
RXN0054_c: Asp tRNAAsn L glutamine amido ligase ADP forming | Asp tRNAAsn c + ATP_c + L Glutamine c + H2O_c → ADP_c + Asn tRNAAsn c + L Glutamate c + Phosphate_c | cytosol | 6.3.5.6 | RSP_2270 and RSP_1986 and RSP_3369 | -
RXN0884_c: ATP 4 amino 5 hydroxymethyl 2 methylpyrimidine 5 phosphotransferase | Toxopyrimidine_c + ATP_c ⇌ 4 Amino 5 phosphomethyl 2 methylpyrimidine c + ADP_c + H_c | cytosol | 2.7.1.49 | RSP_0647 | -
RXN0885_c: ATP 4 methyl 5 2 hydroxyethyl thiazole 2 phosphotransferase | 4 Methyl 5 2 hydroxyethyl thiazole c + ATP_c ⇌ 4 Methyl 5 2 phosphoethyl thiazole c + ADP_c + H_c | cytosol | 2.7.1.50 | RSP_0649 | -
RXN1060_c: 3 Methylcrotonoyl CoA carbon dioxide ligase ADP forming | Dimethylacryloyl CoA c + ATP_c + H2CO3_c ⇌ 3 Methylglutaconyl CoA c + ADP_c + Phosphate_c | cytosol | 6.4.1.4 | RSP_2509 and RSP_2508 | -
RXN1061_c: S 3 Hydroxy 3 methylglutaryl CoA hydro lyase | HMG CoA c ⇌ 3 Methylglutaconyl CoA c + H2O_c | cytosol | 4.2.1.18 | RSP_2511 | -
RXN0017_c: L Asparagine amidohydrolase | L Asparagine c + H2O_c → L Aspartate c + NH3_c | cytosol | 3.5.1.38 | RSP_3949 | -
RXN0019_c: carbamoyl phosphate L aspartate carbamoyltransferase | L Aspartate c + Carbamoylphosphate_c → N Carbamoyl L aspartate c + H_c + Phosphate_c | cytosol | 2.1.3.2 | RSP_1002 | -
RXN0788_c: S dihydroorotate amidohydrolase | S Dihydroorotate c + H2O_c ⇌ N Carbamoyl L aspartate c + H_c | cytosol | 3.5.2.3 | RSP_1003 and RSP_1930 | -
RXN0143_c: S malate NAD oxidoreductase | L Malate c + NAD_c ⇌ H_c + NADH_c + Oxaloacetate_c | cytosol | 1.1.1.37 | RSP_0968 | -
RXN0161_c: O Succinyl L homoserine succinate lyase adding cysteine | Cystathionine + H_c + Succinate_c ⇌ L Cysteine c + O Succinyl L homoserine c | cytosol | 2.5.1.48 | RSP_2917 | -
RXN0162_c: O Acetyl L homoserine succinate lyase adding cysteine | O Acetyl L homoserine c + L Cysteine c → Cystathionine + Acetate_c + H_c | cytosol | 4.2.99.9 | RSP_2917 | -
RXN1095_c: L cystathionine cysteine lyase deaminating 2 oxobutanoate forming | Cystathionine + H2O_c → 2 Oxobutyrate c + L Cysteine c + NH3_c | cytosol | 4.4.1.1 | RSP_2917 | -
RXN0677_c: 2 oxobutanoate oxygen 2 oxidoreductase phosphorylating | 2 Oxobutyrate c + H_c + 0.5 O2_c + Phosphate_c → CO2_c + H2O_c + Propionyl phosphate c | cytosol | - | unknown gene | -
RXN0275_c: Octanoyl acyl carrier protein malonyl acyl carrier protein C acyltransferase decarboxylating | Malonyl acyl carrierprotein c + Octanoyl ACP c ⇌ 3 oxodecanoyl acp c + ACP + CO2_c | cytosol | 2.3.1.86 | RSP_3177 | -
RXN0266_c: 3R 3 Hydroxydecanoyl acyl carrier protein NADP oxidoreductase | R 3 Hydroxydecanoyl acyl carrier protein c + NADP_c ⇌ 3 oxodecanoyl acp c + H_c + NADPH_c | cytosol | 2.3.1.86 | RSP_2461 | -
RXN0163_c: O4 succinyl L homoserine hydrogen sulfide S 3 amino 3 carboxypropyltransferase | H2S_c + O Succinyl L homoserine c ⇌ H_c + Homocysteine_c + Succinate_c | cytosol | 2.5.1.48 | RSP_1851 | -
RXN0239_c: Butyryl acyl carrier protein malonyl CoA C acyltransferasedecarboxylating oxoacyl and enoyl reducing | But 2 enoyl acyl carrier protein c + H_c + NADH_c → Butyryl ACP c + NAD_c | cytosol | 1.3.1.9 | RSP_3176 and RSP_2344 | -
RXN0315_c: S 3 Hydroxyhexadecanoyl CoA NAD oxidoreductase | S 3 Hydroxyhexadecanoyl CoA c + NAD_c ⇌ 3 Oxopalmitoyl CoA c + H_c + NADH_c | cytosol | 1.1.1.35 | RSP_3535 or RSP_2196 | -
RXN0296_c: Tetradecanoyl CoA acetyl CoA C acyltransferase | Acetyl CoA c + Myristoyl CoA c ⇌ 3 Oxopalmitoyl CoA c + CoA_c | cytosol | 2.3.1.16 | RSP_3536 | -
RXN0291_c: butanoyl CoA acetyl CoA C butanoyltransferase | Acetyl CoA c + Butyryl CoA c ⇌ 3 Oxohexanoyl CoA c + CoA_c | cytosol | 2.3.1.16 | RSP_1354 or RSP_3184 or RSP_0745 or RSP_2197 or RSP_3536 | -
RXN0320_c: S hydroxyhexanoyl CoA NAD oxidoreductase | S Hydroxyhexanoyl CoA c + NAD_c ⇌ 3 Oxohexanoyl CoA c + H_c + NADH_c | cytosol | 1.1.1.35 | RSP_3535 or RSP_2196 | -
RXN0240_c: Hexanoyl acyl carrier protein malonyl CoA C acyltransferasedecarboxylating oxoacyl and enoyl reducing | 2E Hexenoyl acp c + H_c + NADH_c → Hexanoyl ACP c + NAD_c | cytosol | 1.3.1.9 | RSP_3176 and RSP_2344 | -
RXN0316_c: S 3 Hydroxytetradecanoyl CoA NAD oxidoreductase | S 3 Hydroxytetradecanoyl CoA c + NAD_c ⇌ 3 Oxotetradecanoyl CoA c + H_c + NADH_c | cytosol | 1.1.1.35 | RSP_3535 or RSP_2196 | -
RXN0295_c: Lauroyl CoA acetyl CoA C acyltransferase | Acetyl CoA c + Lauroyl CoA c ⇌ 3 Oxotetradecanoyl CoA c + CoA_c | cytosol | 2.3.1.16 | RSP_3536 | -
RXN0292_c: Hexanoyl CoA acetyl CoA C acyltransferase | Acetyl CoA c + Hexanoyl CoA c ⇌ 3 Oxooctanoyl CoA c + CoA_c | cytosol | 2.3.1.16 | RSP_3536 | -
RXN0319_c: S hydroxyoctanoyl CoA NAD oxidoreductase | S Hydroxyoctanoyl CoA c + NAD_c ⇌ 3 Oxooctanoyl CoA c + H_c + NADH_c | cytosol | 1.1.1.35 | RSP_3535 or RSP_2196 | -
RXN0241_c: Octanoyl acyl carrier protein malonyl CoAC acyltransferasedecarboxylating oxoacyl and enoyl reducing | 2E Octenoyl acp c + H_c + NADH_c → NAD_c + Octanoyl ACP c | cytosol | 1.3.1.9 | RSP_3176 and RSP_2344 | -
RXN0317_c: S 3 hydroxydodecanoyl CoA NAD oxidoreductase | S 3 Hydroxydodecanoyl CoA c + NAD_c ⇌ 3 Oxododecanoyl CoA c + H_c + NADH_c | cytosol | 1.1.1.35 | RSP_3535 or RSP_2196 | -
RXN0294_c: Decanoyl CoA acetyl CoA C acyltransferase | Acetyl CoA c + Decanoyl CoA c ⇌ 3 Oxododecanoyl CoA c + CoA_c | cytosol | 2.3.1.16 | RSP_3536 | -
RXN0293_c: Octanoyl CoA acetyl CoA C acyltransferase | Acetyl CoA c + Octanoyl CoA c ⇌ 3 Oxodecanoyl CoA c + CoA_c | cytosol | 2.3.1.16 | RSP_3536 | -
RXN0318_c: S hydroxydecanoyl CoA NAD oxidoreductase | S Hydroxydecanoyl CoA c + NAD_c ⇌ 3 Oxodecanoyl CoA c + H_c + NADH_c | cytosol | 1.1.1.35 | RSP_3535 or RSP_2196 | -
RXN0242_c: Decanoyl acyl carrier protein malonyl CoA C acyltransferasedecarboxylating oxoacyl and enoyl reducing | 2E Decenoyl acp c + H_c + NADH_c → Decanoyl ACP c + NAD_c | cytosol | 1.3.1.9 | RSP_3176 and RSP_2344 | -
RXN0276_c: Decanoyl acyl carrier protein malonyl acyl carrier protein C acyltransferase decarboxylating | Decanoyl ACP c + Malonyl acyl carrierprotein c ⇌ 3 oxododecanoyl acp c + ACP + CO2_c | cytosol | 2.3.1.86 | RSP_3177 | -
RXN0268_c: 3R 3 Hydroxydodecanoyl acyl carrier protein NADP oxidoreductase | D 3 Hydroxydodecanoyl acp c + NADP_c ⇌ 3 oxododecanoyl acp c + H_c + NADPH_c | cytosol | 2.3.1.86 | RSP_2461 | -
RXN0243_c: Dodecanoyl acyl carrier protein malonyl CoA C acyltransferasedecarboxylating oxoacyl and enoyl reducing | 2E Dodecenoyl acp c + H_c + NADH_c → Dodecanoyl ACP c + NAD_c | cytosol | 1.3.1.9 | RSP_3176 and RSP_2344 | -
RXN0277_c: dodecanoyl acyl carrier protein malonyl acyl carrier protein C acyltransferase decarboxylating | Dodecanoyl ACP c + Malonyl acyl carrierprotein c ⇌ 3 oxotetradecanoyl acp c + ACP + CO2_c | cytosol | 2.3.1.86 | RSP_3177 | -
RXN0267_c: 3R 3 Hydroxytetradecanoyl acyl carrier protein NADP oxidoreductase | HMA_c + NADP_c ⇌ 3 oxotetradecanoyl acp c + H_c + NADPH_c | cytosol | 2.3.1.86 | RSP_2461 | -
RXN0244_c: Tetradecanoyl acyl carrier protein malonyl CoA C acyltransferasedecarboxylating oxoacyl and enoyl reducing | H_c + NADH_c + 2E Tetradecenoyl acp c → Myristoyl ACP c + NAD_c | cytosol | 1.3.1.9 | RSP_3176 and RSP_2344 | -
RXN0278_c: Tetradecanoyl acyl carrier protein malonyl acyl carrier protein C acyltransferase decarboxylating | Malonyl acyl carrierprotein c + Myristoyl ACP c ⇌ 3 oxohexadecanoyl acp c + ACP + CO2_c | cytosol | 2.3.1.86 | RSP_2464 | -
RXN0269_c: 3R 3 Hydroxypalmitoyl acyl carrier protein NADP oxidoreductase | R 3 hydroxypalmitoyl acyl carrierprotein c + NADP_c ⇌ 3 oxohexadecanoyl acp c + H_c + NADPH_c | cytosol | 2.3.1.86 | RSP_2461 | -
RXN0245_c: Hexadecanoyl acyl carrier protein malonyl CoA C acyltransferasedecarboxylating oxoacyl and enoyl reducing | H_c + NADH_c + 2E Hexadecenoyl acp c → hexadecanoyl acp c + NAD_c | cytosol | 1.3.1.9 | RSP_3176 and RSP_2344 | -
RXN0279_c: 3oxoacyl acp synthase c18 0 | hexadecanoyl acp c + Malonyl acyl carrierprotein c ⇌ 3 Oxostearoyl acp c + ACP + CO2_c | cytosol | 2.3.1.- | RSP_2464 | -
RXN0270_c: 3oxoacyl acp reductase c18 0 | 3 Oxostearoyl acp c + H_c + NADPH_c ⇌ 3 Hydroxystearoyl acp c + NADP_c | cytosol | 1.1.1.100 | RSP_2461 | -
RXN0288_c: 3hydroxyacyl acp dehydratase c18 0 | 3 Hydroxystearoyl acp c ⇌ H2O_c + 2E Octadecenoyl acp c | cytosol | 4.2.1.- | RSP_2172 and RSP_3178 | -
RXN0040_c: chitobiose N acetylglucosaminohydrolase | Chitobiose_c + H2O_c ⇌ 2 N Acetyl D glucosamine c | cytosol | 3.2.1.52 | RSP_2941 | -
RXN0055_c: glutamyl tRNAGln L glutamine amido ligase ADP forming | ATP_c + L Glutamine c + Glu tRNAGln c + H2O_c → ADP_c + Gln tRNAGln c + L Glutamate c + Phosphate_c | cytosol | - | RSP_2270 and RSP_1986 and RSP_3369 | -
RXN1066_c: ATP pyridoxal 5 phosphotransferase | ATP_c + Pyridoxal_c ⇌ ADP_c + H_c + Pyridoxal phosphate c | cytosol | 2.7.1.35 | RSP_1920 | -
RXN1067_c: ATP pyridoxine 5 phosphotransferase | ATP_c + Pyridoxol_c ⇌ ADP_c + H_c + Pyridoxine phosphate c | cytosol | 2.7.1.35 | RSP_1920 | -
RXN1068_c: ATP pyridoxal 5 phosphotransferase | ATP_c + PM_c ⇌ ADP_c + H_c + Pyridoxamine phosphate c | cytosol | 2.7.1.35 | RSP_1920 | -
RXN1098_c: glutamate putrescine ligase | ATP_c + L Glutamate c + Putrescine_c ⇌ ADP_c + gamma L Glutamylputrescine c + H_c + Phosphate_c | cytosol | 6.3.1.11 | RSP_1568 | -
RXN1273_c: ATP L homoserine O phosphotransferase | ATP_c + L Homoserine c ⇌ ADP_c + H_c + O Phospho L homoserine c | cytosol | 2.7.1.39 | RSP_0311 | -
RXN1726_c: ATP D galactose 1 phosphotransferase | ATP_c + Galactose_c ⇌ ADP_c + D Galactose 1 phosphate c | cytosol | 2.7.1.6 | unknown gene | -
RXN1727_c: UTP alpha D galactose 1 phosphate uridylyltransferase | D Galactose 1 phosphate c + UTP_c → PPi_c + UDP galactose c | cytosol | 2.7.7.10 | unknown gene | -
RXN0458_c: CTP 3 deoxy D manno octulosonate cytidylyltransferase | CTP_c + KDO_c ⇌ CMP KDO c + PPi_c | cytosol | 2.7.7.38 | RSP_1160 | -
RXN0459_c: 3 deoxy D manno octulosonic acid transferase | CMP KDO c + Lipid IVA c ⇌ CMP_c + 3 H_c + KDO lipid IVA c | cytosol | 2.-.-.- | RSP_1461 and RSP_2394 | -
RXN0367_c: CDP diacylglycerol L serine 3 phosphatidyltransferase | CDP diacylglycerol c + L Serine c ⇌ CMP_c + H_c + ps BS c | cytosol | 2.7.8.8 | RSP_0720 | -
RXN0368_c: CDP diacylglycerol sn glycerol 3 phosphate 3 phosphatidyltransferase | CDP diacylglycerol c + Glycerol 3 phosphate c ⇌ CMP_c + H_c + Phosphatidylglycerophosphate_c | cytosol | 2.7.8.5 | RSP_1073 | -
RXN0460_c: 3 deoxy D manno octulosonic acid transferase | CMP KDO c + KDO lipid IVA c ⇌ CMP_c + H_c + kdo2 lipid iva c | cytosol | 2.-.-.- | RSP_1461 or RSP_2394 | -
RXN0782_c: Cytidine 5 monophosphate phosphohydrolase | CMP_c + H2O_c → Cytidine + Phosphate_c | cytosol | 3.1.3.5 | RSP_0955 or RSP_2545 | -
RXN0806_c: Cytidine_aminohydrolase | Cytidine + H2O_c + H_c → NH3_c + Uridine_c | cytosol | 3.5.4.5 | RSP_1594 or RSP_2267 | -
RXN0445_c: N Formimino L glutamate iminohydrolase | N Formimino L glutamate c + H2O_c ⇌ N Formyl L glutamate c + NH3_c | cytosol | 3.5.3.13 | RSP_2933 | -
RXN0489_c: deamido NAD ammonia ligase AMP forming | ATP_c + Deamido NAD c + NH3_c → AMP_c + H_c + NAD_c + PPi_c | cytosol | 6.3.1.5 | RSP_2333 | -
RXN0762_c: ATP AMP phosphotransferase | AMP_c + ATP_c → 2 ADP_c | cytosol | 2.7.4.3 | RSP_1736 or RSP_0578 | -
RXN1324_c: ATP thiamine diphosphotransferase | ATP_c + Thiamin_c ⇌ AMP_c + TPP_c | cytosol | 2.7.6.2 | RSP_0363 | -
RXN0764_c: Thiamin diphosphate phosphohydrolase | H2O_c + TPP_c → 2 H_c + Phosphate_c + Thiamine phosphate c | cytosol | 3.6.1.15 | RSP_1222 | -
RXN0246_c: Octadecanoyl acyl carrier protein malonyl CoA C acyltransferasedecarboxylating oxoacyl and enoyl reducing | H_c + NADH_c + 2E Octadecenoyl acp c → NAD_c + Stearoyl acyl carrier protein c | cytosol | 1.3.1.- | RSP_3176 and RSP_2344 | -
RXN0337_c: D sorbitol NAD 2 oxidoreductase | NAD_c + Sorbitol_c ⇌ D Fructose c + H_c + NADH_c | cytosol | 1.1.1.15 | RSP_0095 or RSP_0096 or RSP_3704 | -
RXN0338_c: D mannitol NAD 2 oxidoreductase | D Mannitol c + NAD_c ⇌ D Fructose c + H_c + NADH_c | cytosol | 1.1.1.11 | RSP_0096 | -
RXN0343_c: ATP D fructose 6 phosphotransferase | ATP_c + D Fructose c → ADP_c + D fructose 6 phosphate c + H_c | cytosol | 2.7.1.1 | RSP_2257 | -
RXN0345_c: D mannose 6 phosphate aldose ketose isomerase | D mannose 6 phosphate c ⇌ D fructose 6 phosphate c | cytosol | 5.3.1.8 | RSP_0834 or RSP_4053 | -
RXN0415_c: D glucose 6 phosphate aldose ketose isomerase | D glucose 6 phosphate c ⇌ D fructose 6 phosphate c | cytosol | 5.3.1.9 | RSP_2736 | -
RXN0416_c: ATP D fructose 6 phosphate 1 phosphotransferase | ATP_c + D fructose 6 phosphate c → ADP_c + D fructose 1 6 bisphosphate c + H_c | cytosol | 2.7.1.11 | RSP_2334 | -
RXN0556_c: D Fructose 1 6 bisphosphate 1 phosphohydrolase | D fructose 1 6 bisphosphate c + H2O_c → D fructose 6 phosphate c + Phosphate_c | cytosol | 3.1.3.11 | RSP_3266 | -
RXN0344_c: GDP D mannose 1 phosphate guanylyltransferase | GDP_c + H_c + D Mannose1 phosphate c ⇌ GDP mannose c + Phosphate_c | cytosol | 2.7.7.22 | RSP_0834 or RSP_4053 | -
RXN0482_c: Nicotinate D ribonucleoside orthophosphate ribosyltransferase | Nicotinate D ribonucleoside c + Phosphate_c → H_c + Niacin_c + Ribose 1 phosphate c | cytosol | 2.4.2.1 | RSP_2207 | -
RXN0263_c: 3R 3 Hydroxybutanoyl acyl carrier protein NADP oxidoreductase | R 3 Hydroxybutanoyl acyl carrier protein c + NADP_c ⇌ Acetoacetyl ACP c + H_c + NADPH_c | cytosol | 2.3.1.86 | RSP_2461 | -
RXN0271_c: Acetyl CoA carbon dioxide ligase ADP forming | Acetyl CoA c + Carboxybiotin carboxyl carrier protein c + H_c ⇌ Holo carboxylase c + Malonyl CoA c | cytosol | 6.4.1.2 | RSP_1772 and RSP_0929 | -
RXN0289_c: Oleoyl acyl carrier protein hydrolase | H2O_c + hexadecanoyl acp c ⇌ ACP + 2 H_c + Palmitate_c | cytosol | 2.3.1.85 | unknown gene | -
RXN0450_c: octanoyl acp protein N6 octanoyltransferase | Apoprotein + Octanoyl ACP c ⇌ ACP + Protein N6 octanoyllysine c + H_c | cytosol | 2.3.1.181 | RSP_1878 | -
RXN0452_c: Formamide_amidohydrolase | HMA_c + UDP N acetylglucosamine c ⇌ ACP + H_c + UDP 3 O beta hydroxymyristoyl N acetylglucosamine c | cytosol | 2.3.1.129 | RSP_2714 | -
RXN0454_c: UDP 3 O 3 hydroxymyristoylglucosamine acyltransferase | ACP + 2 H_c + UDP 2 3 bis3 hydroxytetradecanoylglucosamine c ⇌ HMA_c + UDP 3 O beta hydroxymyristoyl D glucosamine c | cytosol | 2.3.1.- | RSP_2775 | -
RXN0286_c: 3R 3 Hydroxypalmitoyl acyl carrier protein hydro lyase | HMA_c ⇌ H2O_c + 2E Tetradecenoyl acp c | cytosol | 2.3.1.86 | RSP_2172 and RSP_3178 | -
RXN0075_c: L Arginine amidinohydrolase | L Arginine c + H2O_c → Ornithine_c + Urea_c | cytosol | 3.5.3.1 | RSP_2632 | -